AGORA 1.03 Clostridium cadaveris AGR2141: Thiamine metabolism
Organism: Clostridium cadaveris AGR2141
8 reactions and 11 genes.

1. 4-amino-5-hydroxymethyl-2-methylpyrimidine synthetase
   5-amino-1-(5-phospho-D-ribosyl)imidazole + H2O -> 4-Amino-5-hydroxymethyl-2-methylpyrimidine + glycolaldehyde + 0.5 O2 + phosphate  (cytosol)
   Genes: g.208696.CDS.465

2. hydroxymethylpyrimidine kinase (ATP), EC 2.7.1.49
   4-Amino-5-hydroxymethyl-2-methylpyrimidine + ATP -> 4-Amino-2-methyl-5-phosphomethylpyrimidine + ADP + H+  (cytosol)
   Genes: g.208696.CDS.2868

3. phosphomethylpyrimidine kinase, EC 2.7.4.7
   4-Amino-2-methyl-5-phosphomethylpyrimidine + ATP -> 2-Methyl-4-amino-5-hydroxymethylpyrimidine diphosphate + ADP  (cytosol)
   Genes: g.208696.CDS.2868

4. thiamine-phosphate diphosphorylase, EC 2.5.1.3
   2-Methyl-4-amino-5-hydroxymethylpyrimidine diphosphate + 4-Methyl-5-(2-phosphoethyl)-thiazole + H+ -> Diphosphate + Thiamin monophosphate  (cytosol)
   Genes: g.208696.CDS.2350

5. thiazole phosphate synthesis
   ATP + L-cysteine + 1-deoxy-D-xylulose 5-phosphate + L-tyrosine -> 4-Hydroxy-benzyl alcohol + 4-Methyl-5-(2-phosphoethyl)-thiazole + L-alanine + AMP + CO2 + H2O + H+ + Diphosphate  (cytosol)
   Genes: unknown genes and (g.208696.CDS.1047 or g.208696.CDS.2920 or g.208696.CDS.3191 or g.208696.CDS.2918 or g.208696.CDS.2243) and unknown genes

6. Thiamin Pyrophosphokinase (Ec 2.7.6.2)
   ATP + Thiamin -> AMP + H+ + Thiamine diphosphate  (cytosol)
   Genes: g.208696.CDS.995

7. thiaminase, EC 3.5.99.2
   H2O + Thiamin -> 4-Amino-5-hydroxymethyl-2-methylpyrimidine + 4-Methyl-5-(2-hydroxyethyl)-thiazole + H+  (cytosol)
   Genes: g.208696.CDS.3198

8. hydroxyethylthiazole kinase, EC 2.7.1.50
   4-Methyl-5-(2-hydroxyethyl)-thiazole + ATP -> 4-Methyl-5-(2-phosphoethyl)-thiazole + ADP + H+  (cytosol)
   Genes: g.208696.CDS.2634